AGORA2 Helicobacter pylori Hp M6: Purine synthesis
Organism: Helicobacter pylori Hp M6
11 reactions and 6 genes.
Reactions are grouped by the subsystem they have in other AGORA2 strains.

1. adenylsuccinate lyase, EC 4.3.2.2
   N6-(1,2-Dicarboxyethyl)-AMP <=> AMP + Fumarate  (cytoplasm)
   Genes: AYS15_RS06470 or WP_000893805.1 or WP_000893805.1 or AYS15_RS06470

2. adenylosuccinate lyase, EC 4.3.2.2
   (S)-2-[5-Amino-1-(5-phospho-D-ribosyl)imidazole-4-carboxamido]succinate <=> 5-Amino-1-(5-Phospho-D-ribosyl)imidazole-4-carboxamide + Fumarate  (cytoplasm)
   Genes: AYS15_RS06470 or WP_000893805.1 or WP_000893805.1 or AYS15_RS06470

3. Phosphoribosylaminoimidazolecarboxamide Formyltransferase, EC 2.1.2.3
   10-Formyltetrahydrofolate + 5-Amino-1-(5-Phospho-D-ribosyl)imidazole-4-carboxamide <=> 5-Formamido-1-(5-phospho-D-ribosyl)imidazole-4-carboxamide + 5,6,7,8-Tetrahydrofolate  (cytoplasm)

4. IMP Cyclohydrolase, EC 2.1.2.3, 3.5.4.10
   Water + IMP <=> 5-Formamido-1-(5-phospho-D-ribosyl)imidazole-4-carboxamide  (cytoplasm)

5. Glutamine Phosphoribosyldiphosphate Amidotransferase, EC 2.4.2.14
   L-glutamine + Water + 5-Phospho-alpha-D-ribose 1-diphosphate => L-glutamate + Diphosphate + 5-Phospho-beta-D-ribosylamine  (cytoplasm)
   Genes: AYS15_RS07375 or WP_000789859.1

6. phosphoribosylglycinamide synthetase, EC 6.3.4.13
   ATP + Glycine + 5-Phospho-beta-D-ribosylamine => ADP + N1-(5-Phospho-D-ribosyl)glycinamide + proton + hydrogenphosphate  (cytoplasm)
   Genes: 992122.3.1469.peg

7. phosphoribosylglycinamide formyltransferase, irreversible, EC 2.1.2.2
   10-Formyltetrahydrofolate + N1-(5-Phospho-D-ribosyl)glycinamide => N2-Formyl-N1-(5-phospho-D-ribosyl)glycinamide + proton + 5,6,7,8-Tetrahydrofolate  (cytoplasm)

8. Phosphoribosylformylglycinamidine Synthase, EC 6.3.5.3
   ATP + N2-Formyl-N1-(5-phospho-D-ribosyl)glycinamide + L-glutamine + Water => ADP + 2-(Formamido)-N1-(5-phospho-D-ribosyl)acetamidine + L-glutamate + proton + hydrogenphosphate  (cytoplasm)

9. phosphoribosylaminoimidazole synthase, EC 6.3.3.1
   ATP + 2-(Formamido)-N1-(5-phospho-D-ribosyl)acetamidine => ADP + 5-amino-1-(5-phospho-D-ribosyl)imidazole + 2 proton + hydrogenphosphate  (cytoplasm)
   Genes: 992122.3.1345_11.peg

10. Phosphoribosylaminoimidazole carboxylase, EC 4.1.1.21
   5-amino-1-(5-phospho-D-ribosyl)imidazole + ATP + Bicarbonate => 5-amino-1-(5-phospho-D-ribosyl)imidazole-4-carboxylate + ADP + proton + hydrogenphosphate  (cytoplasm)

11. phosphoribosylaminoimidazolesuccinocarboxamide synthase, EC 6.3.2.6
   5-amino-1-(5-phospho-D-ribosyl)imidazole-4-carboxylate + L-aspartate + ATP => (S)-2-[5-Amino-1-(5-phospho-D-ribosyl)imidazole-4-carboxamido]succinate + ADP + proton + hydrogenphosphate  (cytoplasm)

Genes: AYS15_RS06470, WP_000893805.1, AYS15_RS07375, WP_000789859.1, 992122.3.1469.peg, 992122.3.1345_11.peg